PC (cumbof/muODE): CDP-6-deoxy-D-gulose biosynthesis
Organism: an organism or community that the file does not name
5 reactions and 1 gene.

1. alpha-D-Glucose 1-phosphate 1,6-phosphomutase (rxn00704_c0), EC 5.4.2.2
   Glucose-1-phosphate <-> D-glucose-6-phosphate  (cytosol)
   Genes: CP102288_1_566
   KEGG R08639; MetaNetX MNXR102548

2. D-Ribose 1,5-phosphomutase (rxn00778_c0), EC 5.4.2.2
   Ribose 1-phosphate <-> ribose-5-phosphate  (cytosol)
   Genes: CP102288_1_566
   MetaNetX MNXR106810

3. alpha-D-Hexose 1-phosphate 1,6-phosphomutase (rxn02379_c0), EC 5.4.2.2
   alpha-D-Hexose 1-phosphate <-> alpha-D-Hexose 6-phosphate  (cytosol)
   Genes: CP102288_1_566
   KEGG R03319; MetaNetX MNXR108091

4. alpha-D-glucose 1,6-phosphomutase (rxn12204_c0), EC 5.4.2.2
   Glucose-1-phosphate <-> beta-D-Glucose 6-phosphate  (cytosol)
   Genes: CP102288_1_566

5. D-Ribose 1,5-phosphomutase (rxn15115_c0), EC 5.4.2.2
   Ribose 1-phosphate <-> alpha-D-Ribose 5-phosphate  (cytosol)
   Genes: CP102288_1_566